Vitamin B6 metabolism in Bacteroidales bacterium UBA4181
Subsystem of 1950545.0 (lanl/friendlyNets), a genome-scale metabolic model of Bacteroidales bacterium UBA4181. It holds 9 reactions and 6 genes.
The model file names no subsystems; reactions are grouped by the subsystem or pathway that their identifiers have in BiGG, VMH, KEGG or MetaCyc, so a group may be only a fragment of its pathway.

1. NAD-dependent threonine 4-phosphate dehydrogenase, EC 1.1.1.262
   4-(Phosphonooxy)-threonine + NAD <-> 2-Amino-3-oxo-4-phosphonooxybutyrate + NADH + H+  (cytosol)
   Genes: MDA3822424.1

2. 4-phospho-D-erythronate:NAD+ 2-oxidoreductase, EC 1.1.1.290
   4-Phosphoerythronate + NAD <-> 2-Oxo-3-hydroxy-4-phosphobutanoate + NADH + H+  (cytosol)
   Genes: MDA3823150.1

3. O-Phospho-4-hydroxy-L-threonine:2-oxoglutarate aminotransferase, EC 2.6.1.52
   2-Oxoglutarate + 4-(Phosphonooxy)-threonine <-> L-Glutamate + 2-Oxo-3-hydroxy-4-phosphobutanoate  (cytosol)
   Genes: MDA3823593.1

4. ATP:pyridoxal 5'-phosphotransferase, EC 2.7.1.35
   Pyridoxal + ATP -> ADP + Pyridoxal phosphate + H+  (cytosol)
   Genes: MDA3824141.1

5. O-Phospho-4-hydroxy-L-threonine phospho-lyase (adding water), EC 4.2.3.1
   H2O + 4-(Phosphonooxy)-threonine -> 4-Hydroxy-L-threonine + Phosphate  (cytosol)
   Genes: MDA3823918.1

6. ATP:pyridoxine 5'-phosphotransferase, EC 2.7.1.-, 2.7.1.35
   Pyridoxol + ATP -> Pyridoxine phosphate + ADP + H+  (cytosol)
   Genes: MDA3824141.1

7. Pyridoxine 5-phosphate:oxygen oxidoreductase (deaminating), EC 1.4.3.5
   O2 + Pyridoxine phosphate -> Pyridoxal phosphate + H2O2  (cytosol)
   Genes: MDA3821860.1

8. ATP:pyridoxal 5'-phosphotransferase, EC 2.7.1.35
   PM + ATP -> ADP + H+ + Pyridoxamine phosphate  (cytosol)
   Genes: MDA3824141.1

9. Pyridoxamine-5'-phosphate:oxygen oxidoreductase (deaminating), EC 1.4.3.5
   Pyridoxamine phosphate + H2O + O2 -> Pyridoxal phosphate + NH3 + H2O2  (cytosol)
   Genes: MDA3821860.1

Genes: MDA3821860.1, MDA3822424.1, MDA3823150.1, MDA3824141.1, MDA3823918.1, MDA3823593.1